Rhodosporidium toruloides-GEM_v1.3.0 (SysBioChalmers/MESBcourse): type IV lipoteichoic acid biosynthesis (S. pneumoniae)
Organism: Rhodotorula toruloides NP11
1 reaction.
The model file names no subsystems; reactions are grouped by the subsystem or pathway that their identifiers have in BiGG, VMH, KEGG or MetaCyc, so a group may be only a fragment of its pathway.

Boundary reactions, extracellular, leaves the system: choline.